One subsystem of Lactobacillus sp. HMSC08B12 (Tjmoutinho/Lactobacillus), a genome-scale metabolic model of Lactobacillus sp. HMSC08B12: 4 reactions and 4 genes.
The model file names no subsystems; reactions are grouped by the subsystem or pathway that their identifiers have in BiGG, VMH, KEGG or MetaCyc, so a group may be only a fragment of its pathway.

1. ATP:thiamine diphosphotransferase, EC 2.7.6.2
   ATP + Thiamin <=> AMP + TPP + H+  (cytosol)
   Genes: 1581136_._3_._peg_._1691

2. ATP:thiamin-phosphate phosphotransferase, EC 2.7.4.16
   ATP + H+ + Thiamine phosphate <=> ADP + TPP  (cytosol)
   Genes: 1581136_._3_._peg_._892

3. Thiamin hydrolase, EC 3.5.99.2
   H2O + Thiamin => H+ + Toxopyrimidine + 4-Methyl-5--2-hydroxyethyl-thiazole  (cytosol)
   Genes: 1581136_._3_._peg_._1312

4. 1-Deoxy-D-xylulose-5-phosphate pyruvate-lyase (carboxylating), EC 2.2.1.7
   Pyruvate + H+ + Glyceraldehyde3-phosphate => CO2 + 1-deoxy-D-xylulose5-phosphate  (cytosol)
   Genes: 1581136_._3_._peg_._1836

Subsystem: Thiamine metabolism